One subsystem of Path2Models BMID000000140241, a genome-scale metabolic model of Syntrophus aciditrophicus (strain SB): 3 reactions and 4 genes.
The model assigns no subsystems; reactions are grouped by the KEGG pathway of their KEGG reaction, so a group may be only a fragment of its pathway. Arrows are two-way because the pipeline did not curate directions.

1. chorismate hydroxymutase, EC 5.4.4.2, 5.4.99.6
   chorismate(2-) <-> isochorismate(2-)  (intracellular)
   Genes: SYN_02398 or MetaCyc_GHXT_2928_MONOMER

2. Isochorismate pyruvate-hydrolase, EC 3.3.2.1
   H2O + isochorismate(2-) <-> 2,3-dihydroxy-2,3-dihydrobenzoate + pyruvate  (intracellular)
   Genes: MetaCyc_GHXT_2805_MONOMER

3. 2,3-dihydro-2,3-dihydroxybenzoate:NAD+ oxidoreductase, EC 1.3.1.28
   H(+) + NADH(2-) + 2,3-dihydroxybenzoate <-> 2,3-dihydroxy-2,3-dihydrobenzoate + NAD(+)  (intracellular)
   Genes: MetaCyc_GHXT_1095_MONOMER

Subsystem: Biosynthesis of siderophore group nonribosomal peptides